Protein degradation in Homo sapiens
Subsystem of blankName (saracardoso/Metabolic_Models), a genome-scale metabolic model of Homo sapiens. It holds 35 reactions and 21 genes.

- albumin + 608 ATP + 1216 H2O => 608 ADP + 63 alanine + 27 arginine + 17 asparagine + 36 aspartate + 35 cysteine + 62 glutamate + 20 glutamine + 13 glycine + 619 H+ + 16 histidine + 9 isoleucine + 64 leucine + 60 lysine + 7 methionine + 35 phenylalanine + 608 Pi + 24 proline + 28 serine + 29 threonine + 2 tryptophan + 19 tyrosine + 43 valine in the cytosol. MAR05258, encoded by ALB. Closed in the default model.
- albumin [lysosome] + 608 ATP [lysosome] + 1216 H2O [lysosome] => 608 ADP [lysosome] + 63 alanine [lysosome] + 27 arginine [lysosome] + 17 asparagine [lysosome] + 36 aspartate [lysosome] + 35 cysteine [lysosome] + 62 glutamate [lysosome] + 20 glutamine [lysosome] + 13 glycine [lysosome] + 619 H+ [cytosol] + 16 histidine [lysosome] + 9 isoleucine [lysosome] + 64 leucine [lysosome] + 60 lysine [lysosome] + 7 methionine [lysosome] + 35 phenylalanine [lysosome] + 608 Pi [lysosome] + 24 proline [lysosome] + 28 serine [lysosome] + 29 threonine [lysosome] + 2 tryptophan [lysosome] + 19 tyrosine [lysosome] + 43 valine [lysosome]. MAR05259, encoded by CTSA or CTSG or LGMN or CTSZ or CTSH or CTSC or CTSD or NAPSA or CTSL or CTSV or CTSK or CTSS or CTSB or TPP1 or CTSW or CTSF or CTSE or CTSO. Closed in the default model.
- antichymotrypsin + 422 ATP + 844 H2O => 422 ADP + 34 alanine + 16 arginine + 19 asparagine + 25 aspartate + 3 cysteine + 29 glutamate + 17 glutamine + 16 glycine + 434 H+ + 9 histidine + 20 isoleucine + 59 leucine + 26 lysine + 14 methionine + 25 phenylalanine + 422 Pi + 16 proline + 30 serine + 29 threonine + 3 tryptophan + 9 tyrosine + 24 valine in the cytosol. MAR05260, no gene assigned. Closed in the default model.
- antichymotrypsin + 422 ATP + 844 H2O => 422 ADP + 34 alanine + 16 arginine + 19 asparagine + 25 aspartate + 3 cysteine + 29 glutamate + 17 glutamine + 16 glycine + 434 H+ + 9 histidine + 20 isoleucine + 59 leucine + 26 lysine + 14 methionine + 25 phenylalanine + 422 Pi + 16 proline + 30 serine + 29 threonine + 3 tryptophan + 9 tyrosine + 24 valine in the lysosome. MAR05261, encoded by CTSA or CTSG or LGMN or CTSZ or CTSH or CTSC or CTSD or NAPSA or CTSL or CTSV or CTSK or CTSS or CTSB or TPP1 or CTSW or CTSF or CTSE or CTSO. Closed in the default model.
- antitrypsin + 417 ATP + 834 H2O => 417 ADP + 26 alanine + 7 arginine + 19 asparagine + 24 aspartate + 3 cysteine + 32 glutamate + 18 glutamine + 24 glycine + 432 H+ + 13 histidine + 20 isoleucine + 51 leucine + 34 lysine + 10 methionine + 27 phenylalanine + 417 Pi + 19 proline + 25 serine + 30 threonine + 3 tryptophan + 6 tyrosine + 27 valine in the cytosol. MAR05262, no gene assigned. Closed in the default model.
- antitrypsin + 417 ATP + 834 H2O => 417 ADP + 26 alanine + 7 arginine + 19 asparagine + 24 aspartate + 3 cysteine + 32 glutamate + 18 glutamine + 24 glycine + 432 H+ + 13 histidine + 20 isoleucine + 51 leucine + 34 lysine + 10 methionine + 27 phenylalanine + 417 Pi + 19 proline + 25 serine + 30 threonine + 3 tryptophan + 6 tyrosine + 27 valine in the lysosome. MAR05263, encoded by CTSA or CTSG or LGMN or CTSZ or CTSH or CTSC or CTSD or NAPSA or CTSL or CTSV or CTSK or CTSS or CTSB or TPP1 or CTSW or CTSF or CTSE or CTSO. Closed in the default model.
- apoB100 + 4560 ATP + 9120 H2O => 4560 ADP + 275 alanine + 150 arginine + 247 asparagine + 233 aspartate + 25 cysteine + 298 glutamate + 230 glutamine + 207 glycine + 4584 H+ + 115 histidine + 285 isoleucine + 533 leucine + 357 lysine + 79 methionine + 224 phenylalanine + 4560 Pi + 171 proline + 392 serine + 300 threonine + 37 tryptophan + 151 tyrosine + 252 valine in the cytosol. MAR05264, no gene assigned. Closed in the default model.
- apoB100 + 4560 ATP + 9120 H2O => 4560 ADP + 275 alanine + 150 arginine + 247 asparagine + 233 aspartate + 25 cysteine + 298 glutamate + 230 glutamine + 207 glycine + 4584 H+ + 115 histidine + 285 isoleucine + 533 leucine + 357 lysine + 79 methionine + 224 phenylalanine + 4560 Pi + 171 proline + 392 serine + 300 threonine + 37 tryptophan + 151 tyrosine + 252 valine in the lysosome. MAR05265, encoded by CTSA or CTSG or LGMN or CTSZ or CTSH or CTSC or CTSD or NAPSA or CTSL or CTSV or CTSK or CTSS or CTSB or TPP1 or CTSW or CTSF or CTSE or CTSO.
- apo-[ACP] + 123 ATP + 246 H2O => 123 ADP + 11 alanine + 9 arginine + asparagine + 8 aspartate + 2 cysteine + 5 glutamate + 7 glutamine + 6 glycine + 123 H+ + histidine + 4 isoleucine + 20 leucine + 4 lysine + 5 methionine + 3 phenylalanine + 123 Pi + 9 proline + 8 serine + 6 threonine + 4 tyrosine + 11 valine in the cytosol. MAR05266, no gene assigned. Closed in the default model.
- 86 ATP + 172 H2O + mitoApo-[ACP] => 86 ADP + 3 alanine + arginine + asparagine + 13 aspartate + cysteine + 9 glutamate + 3 glutamine + 3 glycine + 100 H+ + histidine + 8 isoleucine + 10 leucine + 7 lysine + 5 methionine + 3 phenylalanine + 86 Pi + 5 proline + 3 serine + threonine + 4 tyrosine + 6 valine in the mitochondria. MAR05267, no gene assigned. Closed in the default model.
- apoC1 + 82 ATP + 164 H2O => 82 ADP + 5 alanine + 4 arginine + asparagine + 4 aspartate + 8 glutamate + 3 glutamine + 3 glycine + 81 H+ + 4 isoleucine + 12 leucine + 9 lysine + 2 methionine + 4 phenylalanine + 82 Pi + 4 proline + 9 serine + 3 threonine + tryptophan + 7 valine in the cytosol. MAR05268, no gene assigned. Closed in the default model.
- apoC2 + 100 ATP + 200 H2O => 100 ADP + 7 alanine + 2 arginine + asparagine + 4 aspartate + 8 glutamate + 8 glutamine + 5 glycine + 104 H+ + isoleucine + 15 leucine + 6 lysine + 3 methionine + 4 phenylalanine + 100 Pi + 5 proline + 9 serine + 10 threonine + tryptophan + 5 tyrosine + 7 valine in the cytosol. MAR05269, no gene assigned. Closed in the default model.
- apoC3 + 98 ATP + 196 H2O => 98 ADP + 15 alanine + 4 arginine + 7 aspartate + 5 glutamate + 6 glutamine + 3 glycine + 100 H+ + histidine + 11 leucine + 6 lysine + 3 methionine + 4 phenylalanine + 98 Pi + 3 proline + 12 serine + 5 threonine + 3 tryptophan + 2 tyrosine + 9 valine in the cytosol. MAR05270, no gene assigned. Closed in the default model.
- 2673 ATP + fibrinogen + 5346 H2O => 2673 ADP + 134 alanine + 134 arginine + 138 asparagine + 176 aspartate + 48 cysteine + 186 glutamate + 110 glutamine + 262 glycine + 2747 H+ + 62 histidine + 104 isoleucine + 166 leucine + 154 lysine + 48 methionine + 98 phenylalanine + 2673 Pi + 114 proline + 278 serine + 182 threonine + 60 tryptophan + 98 tyrosine + 122 valine in the cytosol. MAR05271, no gene assigned. Closed in the default model.
- 2673 ATP + fibrinogen + 5346 H2O => 2673 ADP + 134 alanine + 134 arginine + 138 asparagine + 176 aspartate + 48 cysteine + 186 glutamate + 110 glutamine + 262 glycine + 2747 H+ + 62 histidine + 104 isoleucine + 166 leucine + 154 lysine + 48 methionine + 98 phenylalanine + 2673 Pi + 114 proline + 278 serine + 182 threonine + 60 tryptophan + 98 tyrosine + 122 valine in the lysosome. MAR05272, encoded by CTSA or CTSG or LGMN or CTSZ or CTSH or CTSC or CTSD or NAPSA or CTSL or CTSV or CTSK or CTSS or CTSB or TPP1 or CTSW or CTSF or CTSE or CTSO. Closed in the default model.
- 405 ATP + 810 H2O + haptoglobin => 405 ADP + 30 alanine + 9 arginine + 21 asparagine + 25 aspartate + 12 cysteine + 25 glutamate + 17 glutamine + 31 glycine + 411 H+ + 13 histidine + 18 isoleucine + 31 leucine + 35 lysine + 5 methionine + 8 phenylalanine + 405 Pi + 21 proline + 18 serine + 22 threonine + 8 tryptophan + 21 tyrosine + 36 valine in the cytosol. MAR05273, no gene assigned. Closed in the default model.
- 405 ATP + 810 H2O + haptoglobin => 405 ADP + 30 alanine + 9 arginine + 21 asparagine + 25 aspartate + 12 cysteine + 25 glutamate + 17 glutamine + 31 glycine + 411 H+ + 13 histidine + 18 isoleucine + 31 leucine + 35 lysine + 5 methionine + 8 phenylalanine + 405 Pi + 21 proline + 18 serine + 22 threonine + 8 tryptophan + 21 tyrosine + 36 valine in the lysosome. MAR05274, encoded by CTSA or CTSG or LGMN or CTSZ or CTSH or CTSC or CTSD or NAPSA or CTSL or CTSV or CTSK or CTSS or CTSB or TPP1 or CTSW or CTSF or CTSE or CTSO. Closed in the default model.
- 809 ATP + 1618 H2O + plasminogen => 809 ADP + 37 alanine + 42 arginine + 40 asparagine + 36 aspartate + 48 cysteine + 56 glutamate + 31 glutamine + 62 glycine + 810 H+ + 24 histidine + 22 isoleucine + 48 leucine + 49 lysine + 11 methionine + 21 phenylalanine + 809 Pi + 69 proline + 56 serine + 61 threonine + 19 tryptophan + 30 tyrosine + 48 valine in the cytosol. MAR05275, no gene assigned. Closed in the default model.
- 809 ATP + 1618 H2O + plasminogen => 809 ADP + 37 alanine + 42 arginine + 40 asparagine + 36 aspartate + 48 cysteine + 56 glutamate + 31 glutamine + 62 glycine + 810 H+ + 24 histidine + 22 isoleucine + 48 leucine + 49 lysine + 11 methionine + 21 phenylalanine + 809 Pi + 69 proline + 56 serine + 61 threonine + 19 tryptophan + 30 tyrosine + 48 valine in the lysosome. MAR05276, encoded by CTSA or CTSG or LGMN or CTSZ or CTSH or CTSC or CTSD or NAPSA or CTSL or CTSV or CTSK or CTSS or CTSB or TPP1 or CTSW or CTSF or CTSE or CTSO. Closed in the default model.
- 621 ATP + 1242 H2O + prothrombin => 621 ADP + 42 alanine + 44 arginine + 25 asparagine + 35 aspartate + 26 cysteine + 51 glutamate + 26 glutamine + 49 glycine + 634 H+ + 13 histidine + 22 isoleucine + 51 leucine + 29 lysine + 9 methionine + 21 phenylalanine + 621 Pi + 33 proline + 38 serine + 36 threonine + 14 tryptophan + 21 tyrosine + 37 valine in the cytosol. MAR05277, no gene assigned. Closed in the default model.
- 621 ATP + 1242 H2O + prothrombin => 621 ADP + 42 alanine + 44 arginine + 25 asparagine + 35 aspartate + 26 cysteine + 51 glutamate + 26 glutamine + 49 glycine + 634 H+ + 13 histidine + 22 isoleucine + 51 leucine + 29 lysine + 9 methionine + 21 phenylalanine + 621 Pi + 33 proline + 38 serine + 36 threonine + 14 tryptophan + 21 tyrosine + 37 valine in the lysosome. MAR05278, encoded by CTSA or CTSG or LGMN or CTSZ or CTSH or CTSC or CTSD or NAPSA or CTSL or CTSV or CTSK or CTSS or CTSB or TPP1 or CTSW or CTSF or CTSE or CTSO. Closed in the default model.
- MAM00186c + 697 ATP + 1394 H2O => 697 ADP + 61 alanine + 27 arginine + 34 asparagine + 45 aspartate + 40 cysteine + 42 glutamate + 17 glutamine + 52 glycine + 699 H+ + 19 histidine + 15 isoleucine + 65 leucine + 58 lysine + 10 methionine + 28 phenylalanine + 697 Pi + 32 proline + 41 serine + 30 threonine + 8 tryptophan + 26 tyrosine + 48 valine in the cytosol. MAR05279, no gene assigned. Closed in the default model.
- MAM00186l + 697 ATP + 1394 H2O => 697 ADP + 61 alanine + 27 arginine + 34 asparagine + 45 aspartate + 40 cysteine + 42 glutamate + 17 glutamine + 52 glycine + 699 H+ + 19 histidine + 15 isoleucine + 65 leucine + 58 lysine + 10 methionine + 28 phenylalanine + 697 Pi + 32 proline + 41 serine + 30 threonine + 8 tryptophan + 26 tyrosine + 48 valine in the lysosome. MAR05280, encoded by CTSA or CTSG or LGMN or CTSZ or CTSH or CTSC or CTSD or NAPSA or CTSL or CTSV or CTSK or CTSS or CTSB or TPP1 or CTSW or CTSF or CTSE or CTSO. Closed in the default model.
- apoE + 316 ATP + 632 H2O => 316 ADP + 39 alanine + 34 arginine + asparagine + 11 aspartate + 2 cysteine + 40 glutamate + 32 glutamine + 18 glycine + 320 H+ + 2 histidine + 2 isoleucine + 41 leucine + 13 lysine + 8 methionine + 4 phenylalanine + 316 Pi + 8 proline + 14 serine + 12 threonine + 8 tryptophan + 4 tyrosine + 24 valine in the cytosol. MAR05281, no gene assigned. Closed in the default model.
- apoE + 316 ATP + 632 H2O => 316 ADP + 39 alanine + 34 arginine + asparagine + 11 aspartate + 2 cysteine + 40 glutamate + 32 glutamine + 18 glycine + 320 H+ + 2 histidine + 2 isoleucine + 41 leucine + 13 lysine + 8 methionine + 4 phenylalanine + 316 Pi + 8 proline + 14 serine + 12 threonine + 8 tryptophan + 4 tyrosine + 24 valine in the lysosome. MAR05282, encoded by CTSA or CTSG or LGMN or CTSZ or CTSH or CTSC or CTSD or NAPSA or CTSL or CTSV or CTSK or CTSS or CTSB or TPP1 or CTSW or CTSF or CTSE or CTSO. Closed in the default model.
- apoA1 + 266 ATP + 532 H2O => 266 ADP + 23 alanine + 17 arginine + 5 asparagine + 16 aspartate + 30 glutamate + 19 glutamine + 11 glycine + 273 H+ + 6 histidine + 41 leucine + 22 lysine + 4 methionine + 8 phenylalanine + 266 Pi + 10 proline + 16 serine + 12 threonine + 5 tryptophan + 7 tyrosine + 15 valine in the cytosol. MAR05283, no gene assigned. Closed in the default model.
- apoA1 + 266 ATP + 532 H2O => 266 ADP + 23 alanine + 17 arginine + 5 asparagine + 16 aspartate + 30 glutamate + 19 glutamine + 11 glycine + 273 H+ + 6 histidine + 41 leucine + 22 lysine + 4 methionine + 8 phenylalanine + 266 Pi + 10 proline + 16 serine + 12 threonine + 5 tryptophan + 7 tyrosine + 15 valine in the lysosome. MAR05284, encoded by CTSA or CTSG or LGMN or CTSZ or CTSH or CTSC or CTSD or NAPSA or CTSL or CTSV or CTSK or CTSS or CTSB or TPP1 or CTSW or CTSF or CTSE or CTSO. Closed in the default model.
- 284 ATP + 568 H2O + STAR => 284 ADP + 21 alanine + 20 arginine + 11 asparagine + 10 aspartate + 5 cysteine + 22 glutamate + 17 glutamine + 21 glycine + 277 H+ + 6 histidine + 10 isoleucine + 31 leucine + 19 lysine + 12 methionine + 6 phenylalanine + 284 Pi + 12 proline + 20 serine + 12 threonine + 5 tryptophan + 4 tyrosine + 21 valine in the lysosome. MAR05285, encoded by CTSA or CTSG or LGMN or CTSZ or CTSH or CTSC or CTSD or NAPSA or CTSL or CTSV or CTSK or CTSS or CTSB or TPP1 or CTSW or CTSF or CTSE or CTSO. Closed in the default model.
- 192 ATP + GM2A + 384 H2O => 192 ADP + 10 alanine + 4 arginine + 3 asparagine + 9 aspartate + 8 cysteine + 11 glutamate + 4 glutamine + 13 glycine + 197 H+ + 3 histidine + 12 isoleucine + 28 leucine + 11 lysine + 4 methionine + 5 phenylalanine + 192 Pi + 19 proline + 20 serine + 10 threonine + 3 tryptophan + 4 tyrosine + 12 valine in the lysosome. MAR05286, encoded by CTSA or CTSG or LGMN or CTSZ or CTSH or CTSC or CTSD or NAPSA or CTSL or CTSV or CTSK or CTSS or CTSB or TPP1 or CTSW or CTSF or CTSE or CTSO. Closed in the default model.
- apocytochrome-C + 324 ATP + 648 H2O => 324 ADP + 38 alanine + 23 arginine + 5 asparagine + 14 aspartate + 6 cysteine + 15 glutamate + 7 glutamine + 28 glycine + 316 H+ + 10 histidine + 6 isoleucine + 37 leucine + 14 lysine + 14 methionine + 10 phenylalanine + 324 Pi + 26 proline + 25 serine + 10 threonine + 3 tryptophan + 14 tyrosine + 20 valine in the lysosome. MAR05287, encoded by CTSA or CTSG or LGMN or CTSZ or CTSH or CTSC or CTSD or NAPSA or CTSL or CTSV or CTSK or CTSS or CTSB or TPP1 or CTSW or CTSF or CTSE or CTSO. Closed in the default model.
- 349 ATP + glycogenin + 698 H2O => 349 ADP + 22 alanine + 12 arginine + 12 asparagine + 26 aspartate + 6 cysteine + 15 glutamate + 14 glutamine + 18 glycine + 360 H+ + 9 histidine + 12 isoleucine + 39 leucine + 18 lysine + 8 methionine + 20 phenylalanine + 349 Pi + 15 proline + 31 serine + 25 threonine + 7 tryptophan + 13 tyrosine + 28 valine in the cytosol. MAR05288 (EC 4.2.1.134), encoded by HACD1 or HACD2. PMID 10395894, 10721716, 15489334, 8602861, 8661012. Closed in the default model.
- apoB48 + 4562 ATP + 9124 H2O => 4562 ADP + 276 alanine + 150 arginine + 245 asparagine + 234 aspartate + 24 cysteine + 297 glutamate + 231 glutamine + 207 glycine + 4587 H+ + 114 histidine + 287 isoleucine + 536 leucine + 356 lysine + 79 methionine + 224 phenylalanine + 4562 Pi + 171 proline + 393 serine + 299 threonine + 37 tryptophan + 153 tyrosine + 250 valine in the lysosome. MAR05290, encoded by CTSA or CTSG or LGMN or CTSZ or CTSH or CTSC or CTSD or NAPSA or CTSL or CTSV or CTSK or CTSS or CTSB or TPP1 or CTSW or CTSF or CTSE or CTSO. Closed in the default model.
- 474 ATP + 948 H2O + LPL => 474 ADP + 34 alanine + 22 arginine + 20 asparagine + 22 aspartate + 10 cysteine + 31 glutamate + 13 glutamine + 32 glycine + 470 H+ + 16 histidine + 25 isoleucine + 38 leucine + 35 lysine + 7 methionine + 21 phenylalanine + 474 Pi + 20 proline + 43 serine + 25 threonine + 9 tryptophan + 17 tyrosine + 35 valine in the lysosome. MAR05291, no gene assigned. Closed in the default model.
- 104 ATP + 208 H2O + thioredoxin => 104 ADP + 8 alanine + 3 asparagine + 7 aspartate + 5 cysteine + 10 glutamate + 5 glutamine + 5 glycine + 109 H+ + histidine + 4 isoleucine + 6 leucine + 12 lysine + 3 methionine + 9 phenylalanine + 104 Pi + 3 proline + 7 serine + 4 threonine + tryptophan + tyrosine + 11 valine in the cytosol. MAR09817, no gene assigned. Closed in the default model.
- 165 ATP + 330 H2O + mitothioredoxin => 165 ADP + 11 alanine + 9 arginine + 4 asparagine + 12 aspartate + 3 cysteine + 6 glutamate + 10 glutamine + 10 glycine + 163 H+ + 3 histidine + 9 isoleucine + 15 leucine + 11 lysine + 4 methionine + 6 phenylalanine + 165 Pi + 12 proline + 8 serine + 12 threonine + 2 tryptophan + 2 tyrosine + 17 valine in the cytosol. MAR09818, no gene assigned. Closed in the default model.